One subsystem of Path2Models BMID000000140241, a genome-scale metabolic model of Syntrophus aciditrophicus (strain SB): 5 reactions and 17 genes.
The model assigns no subsystems; reactions are grouped by the KEGG pathway of their KEGG reaction, so a group may be only a fragment of its pathway. Arrows are two-way because the pipeline did not curate directions.

- H2O + citraconate(2-) <=> D-erythro-3-methylmalate(2-) in the intracellular. R03898 (EC 4.2.1.35), encoded by SYN_00091 or SYN_00092.
- NADH(2-) + CO(2) + 2-oxobutanoate <=> D-erythro-3-methylmalate(2-) + NAD(+) in the intracellular. (2R,3S)-3-methylmalate:NAD+ oxidoreductase (EC 1.1.1.85, 1.1.1.n5), encoded by SYN_00088.
- H2O + citraconate(2-) <=> D-citramalate(2-) in the intracellular. (R)-2-Methylmalate hydro-lyase (EC 4.2.1.35), encoded by SYN_00091 or SYN_00092.
- H(+) + 2 pyruvate <=> CO(2) + 2-acetyllactate in the intracellular. pyruvate:pyruvate acetaldehydetransferase (decarboxylating) (EC 2.2.1.6, 4.1.3.18), encoded by SYN_01710 or SYN_01711 or SYN_01712 or SYN_01713 or SYN_01965 or MetaCyc_GHXT_2570_MONOMER or MetaCyc_GHXT_3020_MONOMER or MetaCyc_GHXT_3021_MONOMER or MetaCyc_GHXT_3022_MONOMER or MetaCyc_GHXT_3023_MONOMER.
- CoA + itaconate(2-) + ATP <=> itaconyl-CoA(5-) + ADP + phosphate in the intracellular. Itaconate:CoA ligase (ADP-forming) (EC 6.2.1.5), encoded by SYN_00001 or SYN_02501 or SYN_02502 or SYN_03227.

Genes: SYN_00091, SYN_00092, SYN_00088, SYN_01710, SYN_01711, SYN_01712, SYN_01713, SYN_01965, MetaCyc_GHXT_2570_MONOMER, MetaCyc_GHXT_3020_MONOMER, MetaCyc_GHXT_3021_MONOMER, MetaCyc_GHXT_3022_MONOMER, MetaCyc_GHXT_3023_MONOMER, SYN_00001, SYN_02501, SYN_02502, SYN_03227

Subsystem: C5-Branched dibasic acid metabolism